Galactose metabolism in an organism or community that the file does not name
Subsystem of SRR9274798.asm1 (Gibbons-Lab/2021_microbiome_course_data), a genome-scale metabolic model of an organism or community that the file does not name. It holds 3 reactions and 2 genes.
The model file names no subsystems; reactions are grouped by the subsystem or pathway that their identifiers have in BiGG, VMH, KEGG or MetaCyc, so a group may be only a fragment of its pathway.

reaction | equation | compartment | EC | gene rule | PMID
Galactose-6-phosphate isomerase | D-Galactose 6-phosphate <-> D-Tagatose 6-phosphate | cytosol | - | - | -
Galactose 1 phosphate uridylyltransferase | Alpha-D-Galactose 1-phosphate + H+ + UTP <-> Diphosphate + UDPgalactose | cytosol | 2.7.7.10, 2.7.7.64 | k141_21_13 | -
Raffinose galactohydrolase | H2O + Raffinose -> D-Galactose + Sucrose | cytosol | 3.2.1.22 | k141_4_8 | -

Genes: k141_21_13, k141_4_8